L-leucine degradation V (oxidative Stickland reaction) in an organism or community that the file does not name
Subsystem of L_lactis_3A (DriesClose/Validation-PaRMMoSaHN), a genome-scale metabolic model of an organism or community that the file does not name. It holds 3 reactions and 1 gene.

reaction | equation | compartment | EC | gene rule | PMID
L-Leucine:2-oxoglutarate aminotransferase | 2-Oxoglutarate + L-Leucine <=> L-Glutamate + 4MOP | cytosol | 2.6.1.42 | EABAIN_06920 | -
L-Valine:2-oxoglutarate aminotransferase | 2-Oxoglutarate + L-Valine <=> L-Glutamate + 3-Methyl-2-oxobutanoate | cytosol | 2.6.1.42 | EABAIN_06920 | -
L-Isoleucine:2-oxoglutarate aminotransferase | 2-Oxoglutarate + L-Isoleucine <=> L-Glutamate + 3MOP | cytosol | 2.6.1.42 | EABAIN_06920 | -